SRR9206140.asm1 (Gibbons-Lab/2021_microbiome_course_data): Aromatic Compounds Degradation, B Ketoadipate pathway
Organism: an organism or community that the file does not name
5 reactions.
The model file names no subsystems; reactions are grouped by the subsystem or pathway that their identifiers have in BiGG, VMH, KEGG or MetaCyc, so a group may be only a fragment of its pathway.

- 3-Dehydroshikimate → 3,4-Dihydroxybenzoate + H2O in the cytosol. Dehydroshikimate dehydratase (EC 4.2.1.118), no gene assigned.
- 3,4-Dihydroxybenzoate + O2 → Cis,cis-Butadiene-1,2,4-tricarboxylate + 2 H+ in the cytosol. Protocatechuate 3 4 dioxygenase (EC 1.13.11.3), no gene assigned.
- Cis,cis-Butadiene-1,2,4-tricarboxylate + H+ → 4-Carboxymuconolactone in the cytosol. 3 carboxy cis cis muconate cycloisomerase (EC 5.5.1.2), no gene assigned.
- 5-Oxo-4,5-dihydrofuran-2-acetate + H2O → 3-Oxoadipate + H+ in the cytosol. 3-oxoadipate enol-lactone hydrolase (EC 3.1.1.24), no gene assigned.
- 3-Oxoadipate + Succinyl-CoA → 3-Oxoadipyl-CoA + Succinate in the cytosol. 3-oxoadipate CoA-transferase (EC 2.8.3.6), no gene assigned.